One subsystem of EMBL GEMs Lactobacillus parabuchneri FAM21731, a genome-scale metabolic model of Lactobacillus parabuchneri FAM21731: 9 reactions and 9 genes.
The model file names no subsystems; reactions are grouped by the subsystem or pathway that their identifiers have in BiGG, VMH, KEGG or MetaCyc, so a group may be only a fragment of its pathway.

1. Calcium transport via ABC system, EC 3.6.3.8
   ATP [cytosol] + H2O [cytosol] + Calcium [extracellular space] -> ADP [cytosol] + Calcium [cytosol] + H+ [cytosol] + Phosphate [cytosol]
   Genes: WP_075141262.1

2. Cytochrome oxidase bo3 (ubiquinol-8: 4 protons) (periplasm)
   4 H+ [cytosol] + 0.5 O2 [cytosol] + Ubiquinol-8 [cytosol] -> H2O [cytosol] + Ubiquinone-8 [cytosol] + 4 H+ [periplasm]

3. NADPH Quinone Reductase (Ubiquinone-8)
   H+ + NADPH + Ubiquinone-8 -> NADP+ + Ubiquinol-8  (cytosol)
   Genes: ILQ00_RS06085 [WP_057909068_1]

4. NAD transhydrogenase, EC 1.6.1.3
   NAD+ + NADPH -> NADH + NADP+  (cytosol)
   Genes: ILQ00_RS07440 [WP_057910911_1] and ILQ00_RS07445 [WP_057910912_1] and WP_075141201.1

5. Pyruvate oxidase
   H2O + Pyruvate + Ubiquinone-8 -> Acetate + CO2 + Ubiquinol-8  (cytosol)
   Genes: WP_075141397.1

6. QRr
   H+ + NADPH + Ubiquinone -> NADP+ + Ubiquinol  (cytosol)
   Genes: WP_057909389.1

7. Thioredoxin reductase (NADPH), EC 1.8.1.9
   H+ + NADPH + Oxidized thioredoxin -> NADP+ + Reduced thioredoxin  (cytosol)
   Genes: trxB [WP_057910243_1] or WP_075141104.1

8. Trithionate Reductase
   Menaquinol 8 [cytosol] + Trithionate [periplasm] -> 4 H+ [cytosol] + Menaquinone 8 [cytosol] + Sulfite [periplasm] + Thiosulfate [periplasm]

9. Thiosulfate Dehydrogenase menaquinone 8  periplasm
   Menaquinol 8 [cytosol] + 2 H+ [periplasm] + Thiosulfate [periplasm] -> 2 H+ [cytosol] + Menaquinone 8 [cytosol] + Hydrogen sulfide [periplasm] + Sulfite [periplasm]

Genes: WP_075141262.1, ILQ00_RS06085, ILQ00_RS07440, ILQ00_RS07445, WP_075141201.1, WP_075141397.1, WP_057909389.1, trxB, WP_075141104.1

Subsystem: Oxidative Phosphorylation